One subsystem of Onthocola_B_stercoravium_corn_gapFilled_adapted (ParkinsonLab/Chicken_microbiome), a genome-scale metabolic model of an organism or community that the file does not name: 4 reactions and 1 gene.

- Plastoquinol-1 + 2 Oxidized plastocyanin => 2 H+ + 2 Reduced plastocyanin + Plastoquinone-1 in the cytosol. Plastoquinol:oxidized-plastocyanin oxidoreductase (EC 7.1.1.6, 1.10.9.1), encoded by k141_151_1492_83.
- 2 Oxidized plastocyanin + Plastoquinol-9 => 2 H+ + 2 Reduced plastocyanin + Plastoquinone A in the cytosol. Plastoquinol:oxidized-plastocyanin oxidoreductase (EC 7.1.1.6, 1.10.9.1), encoded by k141_151_1492_83.
- 2 H+ [cytosol] + 2 Oxidized-Plastocyanins [cytosol] + (all-E)-2,3-dimethyl-5-(3,7,11,15,19,23,27,31,35-nonamethyl-2,6,10,14,18,22,26,30,34-hexatricontanonaenyl)-1,4-benzenediol [cytosol] => 4 H+ [extracellular space] + (all-E)-2,3-dimethyl-5-(3,7,11,15,19,23,27,31,35-nonamethyl-2,6,10,14,18,22,26,30,34-hexatricontanonaenyl)-2,5-cyclohexadiene-1-4-dione [cytosol] + 2 Plastocyanin-Reduced [cytosol]. plastoquinol-plastocyanin reductase (EC 7.1.1.6, 1.10.9.1), encoded by k141_151_1492_83.
- 2 Oxidized-Plastocyanins + plastoquinol A => 4 H+ + Plastoquinone A + 2 Plastocyanin-Reduced in the cytosol. plastoquinol-plastocyanin reductase (EC 7.1.1.6, 1.10.9.1), encoded by k141_151_1492_83.

Subsystem: NADPH to cytochrome c oxidase via plastocyanin